Organism: Bos taurus
Category: Metabolite Pathway / Metabolic
Propagated by homology from SMP0018355

Summary:
A triglyceride (TG, triacylglycerol, TAG, or triacylglyceride) is an ester derived from glycerol and three fatty acids. Triglycerides are the main constituents of body fat in humans and other animals, as well as vegetable fat. They are also present in the blood to enable the bidirectional transference of adipose fat and blood glucose from the liver, and are a major component of human skin oils. (Wikipedia) De novo biosynthesis of triglycerides is also known as the phosphatidic acid pathway, and it is mainly associated with the liver and adipose tissue. All membrane-localized enzymes are coloured dark green in the image. First, dihydroxyacetone phosphate (or glycerone phosphate) from glycolysis is used by the cytosolic enzyme glycerol-3-phosphate dehydrogenase [NAD(+)] to synthesize sn-glycerol 3-phosphate. Second, the mitochondrial outer membrane enzyme glycerol-3-phosphate acyltransferase esterifies an acyl-group to the sn-1 position of sn-glycerol 3-phosphate to form 1-acyl-sn-glycerol 3-phosphate (lysophosphatidic acid or LPA). The next three steps are localized to the endoplasmic reticulum membrane. The enzyme 1-acyl-sn-glycerol-3-phosphate acyltransferase converts LPA into phosphatidic acid (1,2-diacyl-sn-glycerol 3-phosphate) by esterifying an acyl-group to the sn-2 position of the glycerol backbone. Next, magnesium-dependent phosphatidate phosphatase catalyzes the conversion of phosphatidic acid into diacylglycerol. Last, the enzyme diacylglycerol O-acyltransferase synthesizes triacylglycerol from diacylglycerol and a fatty acyl-CoA.

Reactions among these elements:
1. Dihydroxyacetone phosphate + NADH => Glycerol 3-phosphate + NAD; catalyst: Glycerol-3-phosphate dehydrogenase [NAD(+)], cytoplasmic (GPD1)
2. Stearoyl-CoA + Glycerol 3-phosphate => Coenzyme A + LysoPA(18:0/0:0); catalyst: Glycerol-3-phosphate acyltransferase (GNPAT), glycerol-3-phosphate acyltransferase
3. LysoPA(18:0/0:0) + Docosanoyl-CoA => Coenzyme A + PA(18:0/22:0); catalyst: 1-Acyl-sn-glycerol-3-phosphate acyltransferase (AGPAT1)
4. PA(18:0/22:0) + Water => DG(18:0/22:0/0:0) + Phosphate; catalyst: Phosphatidate phosphatase
5. DG(18:0/22:0/0:0) + Gondoyl-CoA => TG(18:0/22:0/20:1(11Z)) + Coenzyme A; catalyst: Diacylglycerol O-acyltransferase

Proteins:
Glycerol-3-phosphate dehydrogenase [NAD(+)], cytoplasmic (GPD1, Q5EA88)

Metabolites:
Coenzyme A; DG(18:0/22:0/0:0); Dihydroxyacetone phosphate; Docosanoyl-CoA; Glycerol 3-phosphate; Gondoyl-CoA; Hydrogen Ion; LysoPA(18:0/0:0); NAD; NADH; PA(18:0/22:0); Phosphate; Stearoyl-CoA; TG(18:0/22:0/20:1(11Z)); Water

References:
PMID 16305752, PMID 16276094, PMID 11860120, PMID 19393038, PMID 11827942, PMID 12077321

Pathway: De Novo Triacylglycerol Biosynthesis TG(18:0/22:0/20:1(11Z)) (SMP0152242)